Cardiolipin Biosynthesis CL(i-13:0/i-12:0/18:2(9Z,11Z)/a-15:0)[rac] (SMP0554738)

Organism: Bos taurus
Category: Metabolite Pathway / Metabolic
Propagated by homology from SMP0376637

Description:
Cardiolipin (CL) is an important component of the inner mitochondrial membrane where it constitutes about 20% of the total lipid composition. It is essential for the optimal function of numerous enzymes that are involved in mitochondrial energy metabolism (Wikipedia). Cardiolipin biosynthesis occurs mainly in the mitochondria, but there also exists an alternative synthesis route for CDP-diacylglycerol that takes place in the endoplasmic reticulum. This second route may supplement this pathway. All membrane-localized enzymes are coloured dark green in the image. First, dihydroxyacetone phosphate (or glycerone phosphate) from glycolysis is used by the cytosolic enzyme glycerol-3-phosphate dehydrogenase [NAD(+)] to synthesize sn-glycerol 3-phosphate. Second, the mitochondrial outer membrane enzyme glycerol-3-phosphate acyltransferase esterifies an acyl-group to the sn-1 position of sn-glycerol 3-phosphate to form 1-acyl-sn-glycerol 3-phosphate (lysophosphatidic acid or LPA). Third, the enzyme 1-acyl-sn-glycerol-3-phosphate acyltransferase converts LPA into phosphatidic acid (PA or 1,2-diacyl-sn-glycerol 3-phosphate) by esterifying an acyl-group to the sn-2 position of the glycerol backbone. PA is then transferred to the inner mitochondrial membrane to continue cardiolipin synthesis. Fourth, magnesium-dependent phosphatidate cytidylyltransferase catalyzes the conversion of PA into CDP-diacylglycerol. Fifth, CDP-diacylglycerol--glycerol-3-phosphate 3-phosphatidyltransferase synthesizes phosphatidylglycerophosphate (PGP). Sixth, phosphatidylglycerophosphatase and protein-tyrosine phosphatase dephosphorylates PGP to form phosphatidylglycerol (PG). Last, cardiolipin synthase catalyzes the synthesis of cardiolipin by transferring a phosphatidyl group from a second CDP-diacylglycerol to PG. It requires a divalent metal cation cofactor.

Reactions among these elements:
1. Dihydroxyacetone phosphate + NADH => Glycerol 3-phosphate + NAD; enzyme: Glycerol-3-phosphate dehydrogenase [NAD(+)], cytoplasmic (GPD1)
2. Isotridecanoyl-CoA + Glycerol 3-phosphate => Coenzyme A + LysoPA(i-13:0/0:0); enzyme: Glycerol-3-phosphate acyltransferase
3. LysoPA(i-13:0/0:0) + Isododecanoyl-CoA => PA(i-13:0/i-12:0) + Coenzyme A; enzyme: 1-Acyl-sn-glycerol-3-phosphate acyltransferase epsilon
4. Cytidine triphosphate + PA(i-13:0/i-12:0) => Pyrophosphate + CDP-DG(i-13:0/i-12:0); enzyme: Phosphatidate cytidylyltransferase 2
5. CDP-DG(i-13:0/i-12:0) + Glycerol 3-phosphate => PGP(i-13:0/i-12:0) + Cytidine monophosphate; enzyme: CDP-diacylglycerol--glycerol-3-phosphate 3-phosphatidyltransferase, mitochondrial

Proteins:
Glycerol-3-phosphate dehydrogenase [NAD(+)], cytoplasmic (GPD1, Q5EA88); Glycerol-3-phosphate dehydrogenase [NAD(+)], cytoplasmic (GPD1, Q2HJE6); Phosphatidate cytidylyltransferase 2 (CDS2, A0JNC1); CDP-diacylglycerol--glycerol-3-phosphate 3-phosphatidyltransferase, mitochondrial (PGS1, Q2KJ28); Glycerol-3-phosphate acyltransferase; 1-Acyl-sn-glycerol-3-phosphate acyltransferase epsilon; Phosphatidylglycerophosphatase and protein-tyrosine phosphatase 1; Cardiolipin synthase

Genes in the diagram:
GPAM, AGPAT4, PTPMT1, CRLS1

Metabolites:
CDP-DG(18:2(9Z,11Z)/a-15:0); CDP-DG(i-13:0/i-12:0); Coenzyme A; Cytidine monophosphate; Cytidine triphosphate; Dihydroxyacetone phosphate; Glycerol 3-phosphate; Hydrogen Ion; Isododecanoyl-CoA; Isotridecanoyl-CoA; LysoPA(i-13:0/0:0); NAD; NADH; PA(i-13:0/i-12:0); PG(16:0/16:0); PGP(i-13:0/i-12:0); Phosphate; Pyrophosphate; Water

References:
PMID 16305752, PMID 16276094, PMID 19393038